One subsystem of AGORA2 Escherichia coli O104 H4 str Ec12 0465, a genome-scale metabolic model of Escherichia coli O104 H4 str Ec12 0465, version 2.01: 9 reactions and 8 genes.

- (S)-3-hydroxybutanoyl-CoA(4-) <=> (R)-3-hydroxybutanoyl-CoA(4-) in the cytosol. (S)-3-Hydroxybutanoyl-coa[c] 3-epimerase (EC 5.1.2.3), encoded by (AK820_RS15920 or AK820_RS24525) or (AK820_RS24525 or AK820_RS15920).
- Acetoacetyl-CoA + Acetate <=> Acetoacetate + Acetyl-CoA in the cytosol. Acetyl-CoA:acetoacetyl-CoA transferase, reversible (EC 2.8.3.8), encoded by AK820_RS11830 and AK820_RS11830.
- (R)-3-hydroxybutyrate + NAD+ <=> Acetoacetate + H+ + NADH in the cytosol. (R)-3-Hydroxybutanoate:NAD+ oxidoreductase (EC 1.1.1.30), encoded by AK820_RS17745.
- Acetate + Butanoyl-CoA <=> Acetyl-CoA + Butyrate in the cytosol. Acetyl-CoA:butyrate-CoA transferase, reversible (EC 2.8.3.8), encoded by AK820_RS11830 and AK820_RS11830.
- FAD + glutaryl-CoA(5-) + H+ => crotonoyl-CoA(4-) + CO2 + FADH2 in the cytosol. glutaryl-CoA dehydrogenase (EC 1.3.8.6), no gene assigned.
- crotonoyl-CoA(4-) + H+ + NADH <=> Butanoyl-CoA + NAD+ in the cytosol. acyl-CoA dehydrogenase (butanoyl-CoA) (EC 1.3.8.1), encoded by AK820_RS02945.
- D-Malate + NAD+ => CO2 + NADH + Pyruvate in the cytosol. malate decarboxylating oxidoreductase (decarboxylating) (EC 1.1.1.83), encoded by AK820_RS12660 and AK820_RS12660.
- H2O + NAD+ + Succinic semialdehyde <=> 2 H+ + NADH + Succinate in the cytosol. succinate-semialdehyde dehydrogenase (NAD), reversible (EC 1.2.1.16, 1.2.1.24), encoded by AK820_RS10725.
- H2O + NADP+ + Succinic semialdehyde <=> 2 H+ + NADPH + Succinate in the cytosol. succinate-semialdehyde dehydrogenase (NADP), reversible (EC 1.2.1.16), encoded by AK820_RS17350.

Subsystem: Butanoate metabolism